One subsystem of blankName (saracardoso/Metabolic_Models), a genome-scale metabolic model of Homo sapiens: 73 reactions and 75 genes.

1. MAR04030, EC 2.7.4.6
   ADP + CTP <-> ATP + CDP  (mitochondria)
   Genes: NME1-NME2 or NME3 or NME4 or NME5 or NME7 or NME6 or NME1 or NME2
   Evidence: PMID 132087

2. MAR04670, EC 2.7.4.6
   ADP + dCTP -> ATP + dCDP  (cytosol)
   Genes: NME1-NME2 or NME3 or NME4 or NME5 or NME7 or NME6 or NME1 or NME2
   Evidence: PMID 11768308, 2546816, 2832402 Closed in the default model.

3. MAR04512, EC 2.7.4.14
   ADP + dCDP <-> ATP + dCMP  (cytosol)
   Genes: CMPK1
   Evidence: PMID 10462544, 11912132

4. MAR04510, EC 3.1.3.5
   dCMP + H2O -> deoxycytidine + Pi  (cytosol)
   Genes: ACP3 or NT5C2 or NT5C1A or NT5C3A or NT5C or NT5E or NT5C3B or RBAK or NT5C1B or NT5M or NT5C1B-RDH14
   Evidence: PMID 11690631, 17405878, 6284244, 7999131 Closed in the default model.

5. MAR04513, EC 2.7.1.74
   ATP + deoxycytidine -> ADP + dCMP + H+  (cytosol)
   Genes: DCK
   Evidence: PMID 12036920, 1657002, 213049, 8399394, 9342341, 9593124

6. MAR04514, EC 3.5.4.14
   deoxycytidine + H2O -> deoxyuridine + NH3  (cytosol)
   Genes: AICDA or CDA Closed in the default model.

7. MAR06623, EC 2.7.1.21
   deoxyuridine + dGTP -> dGDP + dUMP + H+  (cytosol)
   Genes: TK1
   Evidence: PMID 11812127

8. MAR04642, EC 3.1.3.-
   dUMP + H2O -> deoxyuridine + Pi  (cytosol)
   Genes: NT5C or NT5M Closed in the default model.

9. MAR04644, EC 2.1.1.45
   5,10-methylene-THF + dUMP <-> dihydrofolate + dTMP  (cytosol)
   Genes: TYMS
   Evidence: PMID 15375535, 15992031, 34155, 3567221, 8621617

10. MAR04056, EC 3.1.3.5, 3.1.3.35
   dTMP + H2O -> Pi + thymidine  (cytosol)
   Genes: ACP3 or NT5C2 or NT5C1A or NT5C3A or NT5C or NT5E or NT5C3B or RBAK or NT5C1B or NT5M or NT5C1B-RDH14
   Evidence: PMID 14235544, 15262124, 15990964 Closed in the default model.

11. MAR04485, EC 2.4.2.1, 2.4.2.4
   2-deoxy-D-ribose-1-phosphate + thymine <-> Pi + thymidine  (cytosol)
   Genes: TYMP or PNP
   Evidence: PMID 15262124, 15990964

12. MAR04637, EC 2.7.4.12, 2.7.4.9
   ADP + dTDP <-> ATP + dTMP  (cytosol)
   Genes: DTYMK
   Evidence: PMID 8845311

13. MAR04675, EC 2.7.4.6
   ATP + dUDP -> ADP + dUTP  (mitochondria)
   Genes: NME1-NME2 or NME3 or NME4 or NME5 or NME7 or NME6 or NME1 or NME2
   Evidence: PMID 132087

14. MAR04643, EC 3.6.1.23, 3.6.1.19
   dUTP + H2O -> dUMP + H+ + PPi  (mitochondria)
   Genes: ITPA or DUT
   Evidence: PMID 8631816

15. MAR06621, EC 1.17.4.1
   dUTP + H2O + oxidized thioredoxin <-> thioredoxin + UTP  (mitochondria)
   Genes: (RRM2B and TXN2 and RRM1 and RRM2) or (RRM2B and TXN and RRM1 and RRM2)
   Evidence: PMID 6997299, 8483833

16. Ribonucleoside-Diphosphate Reductase, EC 1.17.4.1
   thioredoxin + UTP <-> dUTP + H2O + oxidized thioredoxin  (mitochondria)
   Evidence: PMID 6997299, 8483833

17. MAR06615, EC 2.7.4.6
   dADP + dTTP -> dATP + dTDP  (mitochondria)
   Genes: NME1-NME2 or NME3 or NME4 or NME5 or NME7 or NME6 or NME1 or NME2
   Evidence: PMID 3026468 Closed in the default model.

18. MAR06612, EC 2.7.4.9
   dADP + dTDP <-> dATP + dTMP  (mitochondria)
   Genes: DTYMK
   Evidence: PMID 8024690

19. MAR04484, EC 3.1.3.5, 3.1.3.35
   dTMP + H2O -> Pi + thymidine  (mitochondria)
   Genes: ACP3 or NT5C2 or NT5C1A or NT5C3A or NT5C or NT5E or NT5C3B or RBAK or NT5C1B or NT5M or NT5C1B-RDH14
   Evidence: PMID 14235544, 15262124, 15990964 Closed in the default model.

20. DTMP Kinase in Mitochondria
   ATP + dTMP -> ADP + dTDP  (mitochondria)
   Genes: DTYMK
   Evidence: PMID 17403938

21. MAR06616, EC 2.7.4.6
   dADP + dTTP -> dATP + dTDP  (nucleus)
   Genes: NME1-NME2 or NME3 or NME4 or NME5 or NME7 or NME6 or NME1 or NME2
   Evidence: PMID 3026468 Closed in the default model.

22. MAR03793, EC 2.6.1.40
   2-methyl-3-oxopropanoate + alanine -> D-3-amino-isobutanoate + pyruvate  (mitochondria)
   Genes: AGXT2
   Evidence: PMID 5773299 Closed in the default model.

23. MAR03931, EC 1.8.1.9
   H+ + NADPH + oxidized thioredoxin -> NADP+ + thioredoxin  (cytosol)
   Genes: TXNRD2 or TXNRD3 or TXNRD1
   Evidence: PMID 10462449, 11060283, 15110392

24. MAR04008, EC 2.7.4.14, 2.7.4.4
   ADP + UDP <-> ATP + UMP  (cytosol)
   Genes: CMPK1
   Evidence: PMID 10462544, 11912132, 132087, 7581800, 8867780

25. MAR03970, EC 3.1.3.5
   H2O + UMP -> Pi + uridine  (cytosol)
   Genes: NT5C2 or NT5C1A or NT5C3A or NT5C or NT5E or NT5C3B or NT5C1B or NT5M or NT5C1B-RDH14 Closed in the default model.

26. MAR03969, EC 2.7.1.48
   ITP + uridine -> H+ + IDP + UMP  (cytosol)
   Genes: UCK1 or UCK2

27. MAR04579, EC 2.4.2.3
   Pi + uridine <-> ribose-1-phosphate + uracil  (cytosol)
   Genes: UPP2 or UPP1
   Evidence: PMID 8339277

28. MAR04343, EC 2.4.2.9
   PRPP + uracil -> PPi + UMP  (cytosol)
   Genes: UPRT Closed in the default model.

29. MAR04345, EC 1.3.1.2
   5,6-Dihydrouracil + NADP+ <-> H+ + NADPH + uracil  (cytosol)
   Genes: DPYD
   Evidence: PMID 15450176, 8429016

30. MAR05299, EC 2.7.1.48
   ATP + uridine -> ADP + H+ + UMP  (cytosol)
   Genes: UCK1 or UCK2 or UCKL1
   Evidence: PMID 11306702, 9923963

31. MAR05352, EC 2.7.1.48
   dUTP + uridine -> dUDP + H+ + UMP  (cytosol)
   Genes: UCK1 or UCK2 or UCKL1
   Evidence: PMID 11306702, 11494055, 64250, 9923963

32. MAR04673, EC 2.7.4.6
   ADP + dUTP <-> ATP + dUDP  (cytosol)
   Genes: NME1-NME2 or NME3 or NME4 or NME5 or NME7 or NME6 or NME1 or NME2
   Evidence: PMID 132087

33. MAR04034, EC 6.3.5.5
   2 ATP + glutamine + H2O + HCO3- -> 2 ADP + carbamoyl-phosphate + glutamate + 2 H+ + Pi  (cytosol)
   Genes: CAD
   Evidence: PMID 2472341, 29209, 8089153

34. MAR04036, EC 4.1.1.23
   H+ + orotidine-5-phosphate -> CO2 + UMP  (cytosol)
   Genes: UMPS
   Evidence: PMID 856170, 8631878, 9042911 Closed in the default model.

35. MAR04059, EC 3.6.1.5, 3.6.1.6
   H2O + UDP -> H+ + Pi + UMP  (endoplasmic reticulum)
   Genes: ENTPD2 or ENTPD1 or ENTPD3 or CANT1 or ENTPD5 or ENTPD8 or ENTPD4 or ENTPD6
   Evidence: PMID 10858452

36. MAR04060, EC 3.6.1.5, 3.6.1.6
   H2O + UDP -> H+ + Pi + UMP  (extracellular)
   Genes: ENTPD2 or ENTPD1 or ENTPD3 or CANT1 or ENTPD5 or ENTPD8 or ENTPD4 or ENTPD6
   Evidence: PMID 10858452 Closed in the default model.

37. MAR04127, EC 3.6.1.8, 3.6.1.9, 3.6.1.45
   H2O + UDP-glucose -> glucose-1-phosphate + 2 H+ + UMP  (cytosol)
   Genes: ENPP3 or NUDT14 or ENPP1
   Evidence: PMID 11579996, 11946484, 12429023, 12846830, 1315502, 2822037, 2848456, 3001038, 4403504, 7532398, 7860751, 8001561 Closed in the default model.

38. MAR04177, EC 3.1.3.5
   CMP + H2O -> cytidine + Pi  (cytosol)
   Genes: ACP3 or NT5C2 or NT5C1A or NT5C3A or NT5C or NT5E or NT5C3B or RBAK or NT5C1B or NT5M or NT5C1B-RDH14
   Evidence: PMID 7479738 Closed in the default model.

39. MAR04182, EC 2.7.1.-
   cytidine + GTP -> CMP + GDP + H+  (cytosol)
   Genes: FAM20B or FN3KRP or NOL9 or FN3K or FGGY Closed in the default model.

40. MAR04580, EC 3.5.4.5
   cytidine + H2O -> NH3 + uridine  (cytosol)
   Genes: AICDA or CDA or APOBEC4
   Evidence: PMID 17066440, 17560270, 17640070, 17672864, 18306229 Closed in the default model.

41. MAR04676, EC 2.7.1.48
   cytidine + dUTP -> CMP + dUDP + H+  (cytosol)
   Genes: UCK1 or UCK2 or UCKL1
   Evidence: PMID 11306702, 9923963

42. MAR04179, EC 3.1.3.5
   CMP + H2O -> cytidine + Pi  (extracellular)
   Genes: ACP3 or NT5C2 or NT5C1A or NT5C3A or NT5C or NT5E or NT5C3B or RBAK or NT5C1B or NT5M or NT5C1B-RDH14
   Evidence: PMID 7479738 Closed in the default model.

43. MAR04192, EC 3.6.1.5
   CTP + H2O -> CDP + H+ + Pi  (extracellular)
   Genes: ENTPD1 or ENTPD3 or ENTPD8
   Evidence: PMID 15652174, 16752921, 17095758

44. MAR04183, EC 3.6.1.5
   CDP + H2O -> CMP + H+ + Pi  (extracellular)
   Genes: ENTPD1 or ENTPD3 or ENTPD8
   Evidence: PMID 15652174, 16752921, 17095758 Closed in the default model.

45. MAR04210, EC 2.7.1.40
   H+ + PEP + UDP -> pyruvate + UTP  (cytosol)
   Genes: PKM or PKLR
   Evidence: PMID 1009117, 7154942

46. MAR06627, EC 2.7.1.40
   dTDP + H+ + PEP <-> dTTP + pyruvate  (cytosol)
   Genes: PKM or PKLR
   Evidence: PMID 8967971, 10585400

47. MAR06614, EC 2.7.4.6
   dADP + dTTP -> dATP + dTDP  (cytosol)
   Genes: NME1-NME2 or NME3 or NME4 or NME5 or NME7 or NME6 or NME1 or NME2
   Evidence: PMID 3026468 Closed in the default model.

48. MAR04635, EC 2.7.4.6
   ADP + dTTP -> ATP + dTDP  (cytosol)
   Genes: NME1-NME2 or NME3 or NME4 or NME5 or NME7 or NME6 or NME1 or NME2
   Evidence: PMID 132087 Closed in the default model.

49. MAR04006, EC 2.7.4.6
   ADP + UTP -> ATP + UDP  (cytosol)
   Genes: NME1-NME2 or NME3 or NME4 or NME5 or NME7 or NME6 or NME1 or NME2
   Evidence: PMID 132087 Closed in the default model.

50. MAR04032, EC 6.3.4.2
   ATP + NH3 + UTP -> ADP + CTP + H+ + Pi  (cytosol)
   Genes: CTPS2 or CTPS1
   Evidence: PMID 10064135, 7695960, 8365402, 932036 Closed in the default model.

51. MAR04028, EC 2.7.4.6
   ADP + CTP -> ATP + CDP  (cytosol)
   Genes: NME1-NME2 or NME3 or NME4 or NME5 or NME7 or NME6 or NME1 or NME2
   Evidence: PMID 132087 Closed in the default model.

52. MAR04194, EC 6.3.4.2
   ATP + glutamine + H2O + UTP -> ADP + CTP + glutamate + 2 H+ + Pi  (cytosol)
   Genes: CTPS2 or CTPS1
   Evidence: PMID 16820675, 932036 Closed in the default model.

53. MAR04211, EC 3.6.1.19
   H2O + UTP -> H+ + PPi + UMP  (extracellular)
   Genes: ITPA
   Evidence: PMID 15652174, 16752921, 17095758

54. MAR04346, EC 3.5.2.2
   5,6-Dihydrouracil + H2O -> 3-ureidopropionate + H+  (cytosol)
   Genes: DPYSL2 or DPYSL3 or DPYS
   Evidence: PMID 2827580 Closed in the default model.

55. MAR04470, EC 1.3.1.2
   H+ + NADH + thymine -> dihydrothymine + NAD+  (cytosol)
   Genes: DPYD
   Evidence: PMID 1260500, 8615641

56. MAR04736, EC 3.5.2.2
   dihydrothymine + H2O -> 3-ureidoisobutyrate + H+  (cytosol)
   Genes: DPYS
   Evidence: PMID 17065093

57. MAR04819, EC 3.5.1.6
   3-ureidoisobutyrate + H+ + H2O -> CO2 + D-3-amino-isobutanoate + NH3  (cytosol)
   Genes: UPB1
   Evidence: PMID 10542323, 3678231

58. Beta-Ureidopropionase (D-3-Amino-Isobutanoate Forming), EC 3.5.1.6
   3-ureidoisobutyrate + 2 H+ + H2O -> CO2 + D-3-amino-isobutanoate + NH4+  (cytosol)
   Genes: UPB1
   Evidence: PMID 11508704, 5773299 Closed in the default model.

59. MAR04471, EC 1.3.1.2
   H+ + NADH + thymine -> dihydrothymine + NAD+  (mitochondria)
   Genes: DPYD
   Evidence: PMID 1260500, 8615641

60. MAR04472, EC 1.3.1.2
   H+ + NADPH + thymine -> dihydrothymine + NADP+  (cytosol)
   Genes: DPYD
   Evidence: PMID 15450176

61. MAR04577, EC 2.4.2.10
   orotidine-5-phosphate + PPi <-> orotate + PRPP  (cytosol)
   Genes: UMPS
   Evidence: PMID 6338005

62. MAR04575, EC 1.3.5.2, 1.3.1.14
   (S)-dihydroorotate [cytosol] + ubiquinone [mitochondria] <-> orotate [cytosol] + ubiquinol [mitochondria]
   Genes: DHODH
   Evidence: PMID 184741, 199900, 216313, 2540819, 3733756, 6186531, 7196415, 8925840, 9179295

63. MAR04608, EC 3.5.2.3
   (S)-dihydroorotate + H2O -> H+ + N-carbamoyl-L-aspartate  (cytosol)
   Genes: CAD
   Evidence: PMID 2903106, 4831620 Closed in the default model.

64. MAR04050, EC 2.1.3.2
   H+ + N-carbamoyl-L-aspartate + Pi -> aspartate + carbamoyl-phosphate  (cytosol)
   Genes: CAD
   Evidence: PMID 13319326, 29209 Closed in the default model.

65. MAR04672, EC 3.5.4.13
   dCTP + H2O -> dUTP + NH3  (cytosol) Closed in the default model.

66. DUTP Diphosphatase
   dUTP + H2O -> dUMP + H+ + PPi  (cytosol) Closed in the default model.

67. MAR06622, EC 1.17.4.1
   thioredoxin + UTP -> dUTP + H2O + oxidized thioredoxin  (nucleus)
   Genes: (RRM2B and TXN2 and RRM1 and RRM2) or (RRM2B and TXN and RRM1 and RRM2)
   Evidence: PMID 6997299, 8483833

68. MAR06624, EC 2.7.1.21
   deoxyuridine + dGTP -> dGDP + dUMP + H+  (mitochondria)
   Genes: TK2
   Evidence: PMID 11812127 Closed in the default model.

69. MAR08072
   2-deoxy-D-ribose-1-phosphate + H2O -> deoxyribose + Pi  (cytosol) Closed in the default model.

70. MAR08637
   cytosine + H2O -> NH3 + uracil  (cytosol)

71. 2-Deoxyguanosine 5-Triphosphate Pyrophosphohydrolase, EC 3.6.1.19
   H2O + dGTP <-> H+ + PPi + dGMP  (extracellular)
   Genes: ITPA
   Evidence: PMID 15652174, 16752921, 17095758

72. DTTP Nucleotidohydrolase, EC 3.6.1.39
   H2O + dTTP -> H+ + Pi + dTDP  (extracellular)
   Genes: ENTPD1 or ENTPD3 or ENTPD8
   Evidence: PMID 1320895, 6097526, 6297538 Closed in the default model.

73. DTDP Diphosphohydrolase, EC 3.6.1.5
   H2O + dTDP -> H+ + Pi + dTMP  (extracellular)
   Genes: ENTPD1 or ENTPD3 or ENTPD8
   Evidence: PMID 15652174, 16752921, 17095758 Closed in the default model.

Subsystem: Pyrimidine metabolism